Glycolysis / Gluconeogenesis in an organism or community that the file does not name
Subsystem of Automatic model generated with PRIAM (SantosRAC/UNICAMP_RACSMaster), a genome-scale metabolic model of an organism or community that the file does not name. It holds 22 reactions and 28 genes.
The model file names no subsystems; reactions are grouped by the subsystem or pathway that their identifiers have in BiGG, VMH, KEGG or MetaCyc, so a group may be only a fragment of its pathway.

- D-Glucose 1-phosphate ⇌ alpha-D-Glucose 6-phosphate in the default Compartment. alpha-D-Glucose 1-phosphate 1,6-phosphomutase, encoded by evm.model.KI545851.1.504.
- alpha-D-Glucose 6-phosphate ⇌ beta-D-Glucose 6-phosphate in the default Compartment. alpha-D-Glucose 6-phosphate ketol-isomerase, encoded by (evm.model.KI545862.1.315) or (evm.model.KI545895.1.169) or (evm.model.KI545895.1.169).
- beta-D-Glucose 6-phosphate ⇌ beta-D-Fructose 6-phosphate in the default Compartment. beta-D-Glucose 6-phosphate ketol-isomerase, encoded by (evm.model.KI545895.1.169) or (evm.model.KI545895.1.169).
- beta-D-Fructose 6-phosphate + ATP ⇌ ADP + beta-D-Fructose 1,6-bisphosphate in the default Compartment. 6-phosphofructokinase, encoded by (evm.model.KI545891.1.302) or (evm.model.KI545891.1.302).
- H2O + beta-D-Fructose 1,6-bisphosphate → Orthophosphate + beta-D-Fructose 6-phosphate in the default Compartment. D-fructose 1,6-diphosphatase, encoded by evm.model.KI545891.1.103.
- alpha-D-Glucose 6-phosphate ⇌ beta-D-Fructose 6-phosphate in the default Compartment. RXN-6182, encoded by (evm.model.KI545895.1.169) or (evm.model.KI545895.1.169).
- beta-D-Fructose 1,6-bisphosphate ⇌ Glycerone phosphate + D-Glyceraldehyde 3-phosphate in the default Compartment. 1,6-Diphosphofructose aldolase, encoded by evm.model.KI545873.1.654.
- D-Glyceraldehyde 3-phosphate ⇌ Glycerone phosphate in the default Compartment. D-Glyceraldehyde-3-phosphate ketol-isomerase, encoded by (evm.model.KI545893.1.88) or (evm.model.KI545892.1.292).
- Orthophosphate + NAD+ + D-Glyceraldehyde 3-phosphate ⇌ 3-Phospho-D-glyceroyl phosphate + H+ + NADH in the default Compartment. D-Glyceraldehyde-3-phosphate:NAD+ oxidoreductase(phosphorylating), encoded by evm.model.KI545884.1.379.
- 3-Phospho-D-glycerate + ATP ⇌ 3-Phospho-D-glyceroyl phosphate + ADP in the default Compartment. ATP:3-phospho-D-glycerate 1-phosphotransferase, encoded by evm.model.KI545857.1.173.
- NAD+ + H2O + Acetaldehyde ⇌ Acetate + H+ + NADH in the default Compartment. Acetaldehyde:NAD+ oxidoreductase, encoded by (evm.model.KI545891.1.37) or (evm.model.KI545852.1.108) or (evm.model.KI545891.1.306) or (evm.model.KI545866.1.31).
- CoA + Acetate + ATP ⇌ AMP + Diphosphate + Acetyl-CoA in the default Compartment. Acetate:CoA ligase (AMP-forming), encoded by evm.model.KI545892.1.251.
- Enzyme N6-(dihydrolipoyl)lysine + Acetyl-CoA ⇌ CoA + [Dihydrolipoyllysine-residue acetyltransferase] S-acetyldihydrolipoyllysine in the default Compartment. acetyl-CoA:enzyme N6-(dihydrolipoyl)lysine S-acetyltransferase, encoded by (evm.model.KI545851.1.280) or (evm.model.KI545873.1.567) or (evm.model.KI545873.1.567).
- D-Glucose 1-phosphate ⇌ D-Glucose 6-phosphate in the default Compartment. alpha-D-Glucose 1-phosphate 1,6-phosphomutase, encoded by evm.model.KI545851.1.504.
- NAD+ + Enzyme N6-(dihydrolipoyl)lysine ⇌ H+ + NADH + Enzyme N6-(lipoyl)lysine in the default Compartment. enzyme N6-(dihydrolipoyl)lysine:NAD+ oxidoreductase, encoded by evm.model.KI545884.1.352.
- 2-(alpha-Hydroxyethyl)thiamine diphosphate + Enzyme N6-(lipoyl)lysine → Thiamin diphosphate + [Dihydrolipoyllysine-residue acetyltransferase] S-acetyldihydrolipoyllysine in the default Compartment. 2-(alpha-Hydroxyethyl)thiamine diphosphate:lipoamide, encoded by (evm.model.KI545863.1.120) or (evm.model.KI545861.1.134).
- Thiamin diphosphate + Acetaldehyde ⇌ 2-(alpha-Hydroxyethyl)thiamine diphosphate in the default Compartment. rxn00544, encoded by evm.model.KI545895.1.133.
- Pyruvate + Thiamin diphosphate → 2-(alpha-Hydroxyethyl)thiamine diphosphate + CO2 in the default Compartment. pyruvate:thiamin diphosphate acetaldehydetransferase, encoded by (evm.model.KI545854.1.34) or (evm.model.KI545893.1.152) or (evm.model.KI545895.1.133) or (evm.model.KI545863.1.120) or (evm.model.KI545861.1.134).
- 2-Phospho-D-glycerate ⇌ 3-Phospho-D-glycerate in the default Compartment. 2-Phospho-D-glycerate 2,3-phosphomutase, encoded by (evm.model.KI545868.1.124) or (evm.model.KI545864.1.75).
- 2-Phospho-D-glycerate ⇌ H2O + Phosphoenolpyruvate in the default Compartment. 2-Phospho-D-glycerate hydro-lyase, encoded by evm.model.KI545893.1.32.
- Pyruvate + ATP ⇌ ADP + Phosphoenolpyruvate in the default Compartment. ATP:pyruvate O2-phosphotransferase, encoded by evm.model.KI545851.1.170.
- ATP + Oxaloacetate ⇌ ADP + Phosphoenolpyruvate + CO2 in the default Compartment. ATP:oxaloacetate carboxy-lyase (transphosphorylating), encoded by evm.model.KI545858.1.128.

Genes: evm.model.KI545851.1.504, evm.model.KI545891.1.37, evm.model.KI545852.1.108, evm.model.KI545891.1.306, evm.model.KI545866.1.31, evm.model.KI545895.1.133, evm.model.KI545884.1.352, evm.model.KI545884.1.379, evm.model.KI545868.1.124, evm.model.KI545864.1.75, evm.model.KI545862.1.315, evm.model.KI545895.1.169, evm.model.KI545891.1.103, evm.model.KI545893.1.88, evm.model.KI545892.1.292, evm.model.KI545893.1.32, evm.model.KI545851.1.280, evm.model.KI545873.1.567, evm.model.KI545854.1.34, evm.model.KI545893.1.152, evm.model.KI545863.1.120, evm.model.KI545861.1.134, evm.model.KI545891.1.302, evm.model.KI545892.1.251, evm.model.KI545857.1.173, evm.model.KI545851.1.170, evm.model.KI545873.1.654, evm.model.KI545858.1.128